Monoterpenoid biosynthesis in Subdoligranulum variabile
Subsystem of 214851.71 (emmamglass/ProbioticsAndWomensHealth), a genome-scale metabolic model of Subdoligranulum variabile. It holds 4 reactions and 1 gene.
The model file names no subsystems; reactions are grouped by the subsystem or pathway that their identifiers have in BiGG, VMH, KEGG or MetaCyc, so a group may be only a fragment of its pathway.

- Limonene + NADPH + O2 + H+ -> (-)-trans-Carveol + H2O + NADP in the cytosol. (-)-Limonene,NADPH:oxygen oxidoreductase (6-hydroxylating) (EC 1.14.13.48), encoded by ag:AAC25032.
- NADP + (-)-trans-Carveol <-> Carvol + NADPH + H+ in the cytosol. Carveol Dehydrogenase (EC 1.1.1.243), encoded by ag:AAC25032.
- NADPH + O2 + H+ + Limonene -> Perillyl alcohol + H2O + NADP in the cytosol. (-)-Limonene,NADPH:oxygen oxidoreductase (7-hydroxylating) (EC 1.14.13.49), encoded by ag:AAC25032.
- H2O + Geranyldiphosphate <-> Fenchyl alcohol + PPi + H+ in the cytosol. Geranyl-Diphosphate Diphosphate-Lyase [Cyclizing, (-)-Endo-Fenchol-Forming] (EC 4.2.3.10), no gene assigned.